blankName (saracardoso/Metabolic_Models): O-glycan metabolism
Organism: Homo sapiens
19 reactions and 33 genes.

1. MAR07197
   [protein] + serine -> [protein]-L-serine + H2O  (cytosol) Closed in the default model.

2. MAR07436, EC 2.4.1.41
   [protein]-L-serine + UDP-N-acetyl-D-galactosamine -> H+ + Tn-antigen + UDP  (Golgi apparatus)
   Genes: GALNT16 or GALNTL5 or GALNT7 or GALNT18 or GALNT3 or GALNT12 or GALNT8 or GALNT15 or GALNT5 or GALNT6 or GALNT1 or GALNT2 or GALNT13 or GALNT14 or GALNT10 or GALNTL6 or GALNT11 or GALNT9 or GALNT17 or GALNT4 or POC1B-GALNT4

3. MAR07174, EC 2.4.1.147
   Tn-antigen + UDP-N-acetylglucosamine -> core 3 + H+ + UDP  (Golgi apparatus)
   Genes: B3GNT6 Closed in the default model.

4. MAR07175, EC 2.4.1.148
   core 3 + UDP-N-acetylglucosamine -> core 4 + H+ + UDP  (Golgi apparatus)
   Genes: GCNT3 or B3GNT6 Closed in the default model.

5. MAR07180, EC 2.4.1.102
   Tn-antigen + UDP-N-acetylglucosamine -> G00031 + H+ + UDP  (Golgi apparatus)
   Genes: GCNT3 or GCNT4 or GCNT1 Closed in the default model.

6. MAR07181, EC 2.4.1.-
   G00031 + UDP-galactose -> G00032 + H+ + UDP  (Golgi apparatus)
   Genes: B4GALT5 Closed in the default model.

7. MAR07183, EC 2.4.99.3
   CMP-N-acetylneuraminate + Tn-antigen -> CMP + H+ + sialyl-Tn antigen  (Golgi apparatus)
   Genes: ST6GALNAC1

8. MAR07438, EC 2.4.1.122
   Tn-antigen + UDP-galactose -> H+ + T-antigen + UDP  (Golgi apparatus)
   Genes: C1GALT1 or C1GALT1C1

9. MAR07171, EC 2.4.99.4
   CMP-N-acetylneuraminate + T-antigen -> CMP + H+ + sialyl-T antigen  (Golgi apparatus)
   Genes: ST3GAL1 or ST3GAL4 or ST3GAL2

10. MAR07172, EC 2.4.99.3
   CMP-N-acetylneuraminate + sialyl-T antigen -> CMP + disialyl-T antigen + H+  (Golgi apparatus)
   Genes: ST6GALNAC1

11. MAR07440, EC 2.4.1.102
   T-antigen + UDP-N-acetylglucosamine -> core 2 + H+ + UDP  (Golgi apparatus)
   Genes: GCNT3 or GCNT4 or GCNT1 Closed in the default model.

12. MAR08255, EC 2.4.1.-
   core 2 + UDP-N-acetylglucosamine -> glcnac-alpha-1,4-core 2 + H+ + UDP  (Golgi apparatus)
   Genes: A4GNT Closed in the default model.

13. MAR08254, EC 2.4.1.-
   T-antigen + UDP-N-acetylglucosamine -> glcnac-alpha-1,4-core 1 + H+ + UDP  (Golgi apparatus)
   Genes: A4GNT Closed in the default model.

14. MAR08256
   Tn-antigen + UDP-N-acetyl-D-galactosamine -> core 5 + H+ + UDP  (Golgi apparatus) Closed in the default model.

15. MAR08257
   Tn-antigen + UDP-N-acetylglucosamine -> core 6 + H+ + UDP  (Golgi apparatus)
   Genes: GCNT1

16. MAR08258
   core 6 + UDP-galactose -> F1alpha + H+ + UDP  (Golgi apparatus)

17. MAR08260
   Tn-antigen + UDP-N-acetyl-D-galactosamine -> core 7 + H+ + UDP  (Golgi apparatus) Closed in the default model.

18. MAR08261
   Tn-antigen + UDP-galactose -> core 8 + H+ + UDP  (Golgi apparatus) Closed in the default model.

19. Galnac Transferase, Golgi Apparatus (MAR01353), EC 2.4.1.41
   UDP-N-acetyl-D-galactosamine + Protein-Linked Serine Or Threonine Residue (O-Glycosylation Site) -> H+ + Tn-antigen + UDP  (Golgi apparatus)
   Genes: GALNT7 or GALNT3 or GALNT12 or GALNT8 or GALNT15 or GALNT5 or GALNT6 or GALNT1 or GALNT2 or GALNT13 or GALNT14 or GALNT10 or GALNT11 or GALNT9 or GALNT4
   Evidence: PMID 10767557, 12417297, 12507512, 12634319, 15147861, 9765313 Closed in the default model.

Genes: ST3GAL1, ST3GAL4, ST3GAL2, ST6GALNAC1, B3GNT6, GCNT3, GCNT4, GCNT1, B4GALT5, GALNT16, GALNTL5, GALNT7, GALNT18, GALNT3, GALNT12, GALNT8, GALNT15, GALNT5, GALNT6, GALNT1, GALNT2, GALNT13, GALNT14, GALNT10, GALNTL6, GALNT11, GALNT9, GALNT17, GALNT4, POC1B-GALNT4, C1GALT1, C1GALT1C1, A4GNT